One subsystem of AGORA 1.03 Methylobacterium mesophilicum SR1.6/6, a genome-scale metabolic model of Methylobacterium mesophilicum SR1.6/6: 35 reactions and 49 genes.

1. 3-hydroxyisobutyryl-CoA hydrolase, EC 3.1.2.4
   (S)-3-Hydroxyisobutyryl-CoA + H2O → 3-hydroxy-2-methylpropanoate + CoA + H+  (cytosol)
   Genes: g.32388.CDS.5908 or g.32388.CDS.5908

2. 3 hydroxyisobutyrate dehydrogenase
   3-hydroxy-2-methylpropanoate + NAD+ → 2-methyl-3-oxopropanoate + H+ + NADH  (cytosol)
   Genes: (g.32388.CDS.5178 or g.32388.CDS.2576 or g.32388.CDS.1087) or (g.32388.CDS.3451 or g.32388.CDS.673 or g.32388.CDS.4939 or g.32388.CDS.2970 or g.32388.CDS.4309) or (g.32388.CDS.1087 or g.32388.CDS.5178 or g.32388.CDS.2576)

3. methylmalonate-semialdehyde dehydrogenase, EC 1.2.1.27
   2-methyl-3-oxopropanoate + CoA + NAD+ → CO2 + NADH + Propanoyl-CoA  (cytosol)
   Genes: g.32388.CDS.5637

4. 3-methylbutanoyl-CoA:enzyme N6-(dihydrolipoyl)lysine
   dihydrolipoamide + Isovaleryl-CoA ⇌ S-(2-Methylbutanoyl)-dihydrolipoamide + CoA  (cytosol)
   Genes: g.32388.CDS.2644

5. (S)-2-methylbutanoyl-CoA:enzyme N6-(dihydrolipoyl)lysine S-(2-methylbutanoyl)transferase
   2-methylbutanoyl-CoA(4-) + dihydrolipoamide ⇌ S-(2-Methylbutanoyl)-dihydrolipoamide + CoA  (cytosol)
   Genes: g.32388.CDS.2644

6. dihydroxy-acid dehydratase (2,3-dihydroxy-3-methylbutanoate), EC 4.2.1.9
   (R)-2,3-Dihydroxy-3-methylbutanoate → 3-methyl-2-oxobutanoate + H2O  (cytosol)
   Genes: 908290.3.peg.2404 or 908290.3.peg.4361 or 908290.3.peg.4863 or 908290.3.peg.836

7. 3-methyl-2-oxobutanoate synthase
   3-Carboxy-3-hydroxy-4-methylpentanoate + CoA + H+ ⇌ 3-methyl-2-oxobutanoate + Acetyl-CoA + H2O  (cytosol)
   Genes: 908290.3.peg.1541

8. 2-oxoisovalerate dehydrogenase (acylating; 3-methyl-2-oxobutanoate), EC 1.2.1.25
   3-methyl-2-oxobutanoate + CoA + NAD+ → CO2 + isobutyryl-CoA(4-) + NADH  (cytosol)

9. acyl-CoA dehydrogenase (Isobutiryl-CoA), EC 1.3.99.2
   2 isobutyryl-CoA(4-) + O2 → 2 2-Methylprop-2-enoyl-CoA + 2 H2O  (cytosol)
   Genes: g.32388.CDS.1878 or g.32388.CDS.3797 or g.32388.CDS.4541 or g.32388.CDS.2042 or g.32388.CDS.2755 or g.32388.CDS.2504 or g.32388.CDS.2748 or g.32388.CDS.5132

10. 2-Methylpropanoyl-coa[c]:(acceptor) 2,3-oxidoreductase
   FAD + isobutyryl-CoA(4-) ⇌ 2-Methylprop-2-enoyl-CoA + FADH2  (cytosol)
   Genes: g.32388.CDS.5797

11. 2-methylpropanoyl-coa[c]:enzyme N6-(dihydrolipoyl)lysine
   dihydrolipoamide + isobutyryl-CoA(4-) ⇌ S-(2-Methylpropanoyl)-dihydrolipoamide + CoA  (cytosol)
   Genes: g.32388.CDS.2644

12. Valine Transaminase, EC 2.6.1.42, 2.6.1.6
   2-Oxoglutarate + L-valine ⇌ 3-methyl-2-oxobutanoate + L-glutamate(1-)  (cytosol)
   Genes: 908290.3.peg.2055

13. Isoleucine Transaminase, EC 2.6.1.42
   2-Oxoglutarate + L-isoleucine ⇌ 3-methyl-2-oxopentanoate + L-glutamate(1-)  (cytosol)
   Genes: 908290.3.peg.2055

14. 2-oxoisovalerate dehydrogenase (acylating; 3-methyl-2-oxopentanoate), EC 1.2.1, 1.2.1.25
   3-methyl-2-oxopentanoate + CoA + NAD+ → 2-methylbutanoyl-CoA(4-) + CO2 + NADH  (cytosol)

15. (S)-2-methylbutanoyl-coa[c]:acceptor 2,3-oxidoreductase
   2-methylbutanoyl-CoA(4-) + FAD ⇌ 2-methylcrotonoyl-CoA(4-) + FADH2  (cytosol)
   Genes: g.32388.CDS.5797

16. (S)-2-methylbutanoyl-CoA:oxygen 2,3-oxidoreductase, EC 1.3.99.2
   2 2-methylbutanoyl-CoA(4-) + O2 → 2 2-methylcrotonoyl-CoA(4-) + 2 H2O  (cytosol)
   Genes: g.32388.CDS.753 or (g.32388.CDS.2042 or g.32388.CDS.1878 or g.32388.CDS.3797 or g.32388.CDS.4541 or g.32388.CDS.2748 or g.32388.CDS.5132 or g.32388.CDS.2755 or g.32388.CDS.2504)

17. Leucine Transaminase, EC 2.6.1.42, 2.6.1.6, 2.6.1.67
   2-Oxoglutarate + L-leucine ⇌ 4-methyl-2-oxopentanoate + L-glutamate(1-)  (cytosol)
   Genes: 908290.3.peg.2055

18. 3-isopropylmalate dehydrogenase (EC 1.1.1.85)
   3-Carboxy-2-hydroxy-4-methylpentanoate + NAD+ ⇌ 3-Carboxy-4-methyl-2-oxopentanoate + H+ + NADH  (cytosol)
   Genes: 908290.3.peg.1544 or 908290.3.peg.4780

19. 2-Oxo-4-methyl-3-carboxypentanoate decarboxylation, EC 1.1.1.85
   3-Carboxy-4-methyl-2-oxopentanoate + H+ → 4-methyl-2-oxopentanoate + CO2  (cytosol)
   Genes: g.32388.CDS.4433 or g.32388.CDS.1555

20. 3-isopropylmalate dehydratase, EC 4.2.1.33
   3-Carboxy-2-hydroxy-4-methylpentanoate ⇌ 2-Isopropylmaleate + H2O  (cytosol)
   Genes: 908290.3.peg.4146 or 908290.3.peg.5786

21. 2-isopropylmalate hydratase, EC 4.2.1.33
   2-Isopropylmaleate + H2O ⇌ 3-Carboxy-3-hydroxy-4-methylpentanoate  (cytosol)
   Genes: g.32388.CDS.5190 or g.32388.CDS.4801 or (g.32388.CDS.5190 and g.32388.CDS.4801)

22. ketol-acid reductoisomerase (2,3-dihydroxy-3-methylbutanoate), EC 1.1.1.383, 1.1.1.86
   (R)-2,3-Dihydroxy-3-methylbutanoate + NADP+ ⇌ (S)-2-Acetolactate + H+ + NADPH  (cytosol)
   Genes: 908290.3.peg.2733

23. 2-Acetolactate pyruvate-lyase (carboxylating), EC 2.2.1.6
   (S)-2-Acetolactate + Thiamine diphosphate ⇌ Hydroxy ethyl Thiamin diphosphate + pyruvate  (cytosol)
   Genes: 908290.3.peg.2728 or 908290.3.peg.2729 or 908290.3.peg.3336

24. (S)-2-Aceto-2-hydroxybutanoate pyruvate-lyase (carboxylating)
   2-Oxobutanoate + Hydroxy ethyl Thiamin diphosphate ⇌ (S)-2-Aceto-2-hydroxybutanoate + Thiamine diphosphate  (cytosol)
   Genes: 908290.3.peg.2728 or 908290.3.peg.2729 or 908290.3.peg.3336

25. (S)-2-Aceto-2-hydroxybutanoate isomerase
   (S)-2-Aceto-2-hydroxybutanoate ⇌ (R)-3-Hydroxy-3-methyl-2-oxopentanoate  (cytosol)
   Genes: g.32388.CDS.2204 or g.32388.CDS.2204

26. (R)-2,3-Dihydroxy-3-methylpentanoate:NADP+ oxidoreductase
   (R)-2,3-Dihydroxy-3-methylpentanoate + NADP+ ⇌ (R)-3-Hydroxy-3-methyl-2-oxopentanoate + H+ + NADPH  (cytosol)
   Genes: g.32388.CDS.2204 or g.32388.CDS.2204

27. ketol-acid reductoisomerase (2-Acetolactate), EC 1.1.1.86
   (S)-2-Aceto-2-hydroxybutanoate + H+ + NADPH ⇌ (R)-2,3-Dihydroxy-3-methylpentanoate + NADP+  (cytosol)
   Genes: 908290.3.peg.2733

28. Dihydroxy-acid dehydratase (2,3-dihydroxy-3-methylpentanoate), EC 4.2.1.9
   (R)-2,3-Dihydroxy-3-methylpentanoate → 3-methyl-2-oxopentanoate + H2O  (cytosol)
   Genes: 908290.3.peg.2404 or 908290.3.peg.4361 or 908290.3.peg.4863 or 908290.3.peg.836

29. pyruvatethiamin diphosphate acetaldehydetransferase
   H+ + pyruvate + Thiamine diphosphate → CO2 + Hydroxy ethyl Thiamin diphosphate  (cytosol)
   Genes: 908290.3.peg.2728 or 908290.3.peg.2729 or 908290.3.peg.3336

30. Lipoamide synthase
   S-Acetyldihydrolipoamide + Thiamine diphosphate → Hydroxy ethyl Thiamin diphosphate + lipoamide  (cytosol)
   Genes: g.32388.CDS.2143 or (g.32388.CDS.3528 and g.32388.CDS.3222)

31. (S)-2-Acetolactate isomerase
   (S)-2-Acetolactate ⇌ 2-Oxo-3-hydroxyisovalerate  (cytosol)
   Genes: g.32388.CDS.2204

32. ketol-acid reductoisomerase (2,3-dihydroxy-3-methylbutanoate)
   (R)-2,3-Dihydroxy-3-methylbutanoate + NADP+ ⇌ 2-Oxo-3-hydroxyisovalerate + H+ + NADPH  (cytosol)
   Genes: 908290.3.peg.2733

33. 2-Methylacetyl-CoA thiolase, EC 2.3.1.16, 2.3.1.9
   2-methylacetoacetyl-CoA(4-) + CoA → Acetyl-CoA + Propanoyl-CoA  (cytosol)
   Genes: g.32388.CDS.1676 or g.32388.CDS.5959 or g.32388.CDS.3967 or g.32388.CDS.770

34. methylmalonate-semialdehyde dehydrogenase (malonic semialdehyde), EC 1.2.1, 1.2.1.18, 1.2.1.27
   CoA + 3-oxopropanoate + NAD+ → Acetyl-CoA + CO2 + NADH  (cytosol)
   Genes: g.32388.CDS.5637

35. 3-oxoacid CoA-transferase (Succinyl-CoA: acetoacetate), EC 2.8.3.5
   acetoacetate + Succinyl-CoA → Acetoacetyl-CoA + Succinate  (cytosol)
   Genes: g.32388.CDS.1358 or g.32388.CDS.1208

Subsystem: Valine, leucine, and isoleucine metabolism